One subsystem of 2807625.3 (emmamglass/PATHGENN), a genome-scale metabolic model of Staphylococcus sp. SM3655: 4 reactions and 5 genes.
The model file names no subsystems; reactions are grouped by the subsystem or pathway that their identifiers have in BiGG, VMH, KEGG or MetaCyc, so a group may be only a fragment of its pathway.
The model names genes by KEGG entries, such as vei:Veis_0353. These are probably homologs, not this organism's own genes.

- Benzamide + H2O -> NH3 + Benzoate in the cytosol. Acylamide aminohydrolase (EC 3.5.1.4), encoded by vei:Veis_0353 or lagg:B0E33_10030.
- 4-Nitrophenyl phosphate + H2O <-> PNP + Phosphate in the cytosol. 4-Nitrophenylphosphatase (EC 3.1.3.1, 3.1.3.2, 3.1.3.41), encoded by sav:SAV0929.
- Benzoyl phosphate + H2O -> Phosphate + H+ + Benzoate in the cytosol. Benzoyl phosphate phosphohydrolase (EC 3.6.1.7), encoded by sau:SA1236.
- o-Nitrobenzoate + 2 NADPH + 2 H+ <-> o-Hydroxylaminobenzoate + H2O + 2 NADP in the cytosol. rxn07541 (EC 1.7.1.-), encoded by ag:BAF56676.

Genes: vei:Veis_0353, lagg:B0E33_10030, sav:SAV0929, sau:SA1236, ag:BAF56676

Subsystem: Aminobenzoate degradation